A KEGG organism pathway
Organism: Corynebacterium diphtheriae NCTC 13129 (Prokaryotes > Bacteria > Actinomycetota > Corynebacterium)
The steps and any description are KEGG's general ones. This genome's genes are matched to them by orthology.

[Reaction sequence 1]
1. Pimeloyl-[acyl-carrier protein] => 8-Amino-7-oxononanoate. Pimeloyl-[acyl-carrier protein] + L-Alanine <=> 8-Amino-7-oxononanoate + Acyl-carrier protein + CO2 (R10124, EC 2.3.1.47). Catalysed by 8-amino-7-oxononanoate synthase: DIP1382.
2. New starting compound: Pimeloyl-CoA => 8-Amino-7-oxononanoate. Pimeloyl-CoA + L-Alanine <=> 8-Amino-7-oxononanoate + CoA + CO2 (R03210, EC 2.3.1.47). Catalysed by 8-amino-7-oxononanoate synthase: DIP1382.
3. 8-Amino-7-oxononanoate => 7,8-Diaminononanoate. S-Adenosyl-L-methionine + 8-Amino-7-oxononanoate <=> S-Adenosyl-4-methylthio-2-oxobutanoate + 7,8-Diaminononanoate (R03231, EC 2.6.1.62). Catalysed by adenosylmethionine---8-amino-7-oxononanoate aminotransferase: bioA (DIP1191).
4. 7,8-Diaminononanoate => Dethiobiotin. ATP + 7,8-Diaminononanoate + CO2 <=> ADP + Orthophosphate + Dethiobiotin (R03182, EC 6.3.3.3). Catalysed by dethiobiotin synthetase: bioD1 (DIP1189), bioD2 (DIP1192).
5. Dethiobiotin => Biotin. Dethiobiotin + Sulfur donor + 2 S-Adenosyl-L-methionine + 2 e- + 2 H+ <=> Biotin + 2 L-Methionine + 2 5'-Deoxyadenosine (R01078, EC 2.8.1.6). Catalysed by biotin synthase: DIP1124, bioB (DIP0105).

[Further reactions]
- Pimelate => Pimeloyl-CoA. ATP + Pimelate + CoA <=> AMP + Diphosphate + Pimeloyl-CoA (R03209, EC 6.2.1.14). Catalysed by 6-carboxyhexanoate--CoA ligase: DIP1381.
- 8-Amino-7-(carboxyamino)nonanoate => Dethiobiotin. 8-Amino-7-(carboxyamino)nonanoate + ATP <=> Dethiobiotin + ADP + Orthophosphate (R12934, EC 6.3.3.3). Catalysed by dethiobiotin synthetase: bioD1, bioD2.
- Biotin => Biotinyl-5'-AMP. ATP + Biotin <=> Diphosphate + Biotinyl-5'-AMP (R01074, EC 6.3.4.15). Catalysed by BirA family transcriptional regulator, biotin operon repressor / biotin---[acetyl-CoA-carboxylase] ligase: DIP0661.
- Biotinyl-5'-AMP => Holo-[carboxylase]. Biotinyl-5'-AMP + Apo-[carboxylase] <=> AMP + Holo-[carboxylase] (R05145, EC 6.3.4.15). Catalysed by BirA family transcriptional regulator, biotin operon repressor / biotin---[acetyl-CoA-carboxylase] ligase: DIP0661.

Name of this pathway: Biotin metabolism - Corynebacterium diphtheriae NCTC 13129
KEGG pathway cdi00780
Class: Metabolism > Metabolism of cofactors and vitamins

[Modules complete in this genome]
- Biotin biosynthesis, pimeloyl-ACP/CoA => biotin (M00123)
- Biotin biosynthesis, BioW pathway, pimelate => pimeloyl-CoA => biotin (M00577)
